# Arginine biosynthesis - Wolbachia endosymbiont of Drosophila ananassae
KEGG pathway wea00220
Organism: Wolbachia endosymbiont of Drosophila ananassae (Prokaryotes > Bacteria > Alphaproteobacteria > Wolbachia)
Derived from the reference map by orthology, which does not show that the pathway is active here.
Class: Metabolism > Amino acid metabolism

## Reactions
  N-Acetyl-L-glutamate => N-Acetyl-L-glutamate 5-phosphate. ATP + N-Acetyl-L-glutamate <=> ADP + N-Acetyl-L-glutamate 5-phosphate (R02649, EC 2.7.2.8). Catalysed by acetylglutamate kinase: argB (EA652_0225).
  N-Acetyl-L-glutamate 5-semialdehyde => N-Acetylornithine. N-Acetylornithine + 2-Oxoglutarate <=> N-Acetyl-L-glutamate 5-semialdehyde + L-Glutamate (R02283, EC 2.6.1.11). Catalysed by acetylornithine/N-succinyldiaminopimelate aminotransferase: EA652_0384, EA652_1308.
  Ammonia => L-Glutamine. ATP + L-Glutamate + Ammonia <=> ADP + Orthophosphate + L-Glutamine (R00253, EC 6.3.1.2). Catalysed by glutamine synthetase: EA652_1347.
  L-Glutamine => Carbamoyl phosphate. 2 ATP + L-Glutamine + HCO3- + H2O <=> 2 ADP + Orthophosphate + L-Glutamate + Carbamoyl phosphate (R00575, EC 6.3.5.5). Catalysed by carbamoyl-phosphate synthase large subunit: carB (EA652_1318); carbamoyl-phosphate synthase small subunit: carA (EA652_0535).
  L-Glutamate <=> Ammonia. L-Glutamate + NAD+ + H2O <=> 2-Oxoglutarate + Ammonia + NADH + H+ (R00243, EC 1.4.1.2). Catalysed by glutamate dehydrogenase: EA652_0206.
  L-Glutamine => Ammonia. L-Glutamine + H2O <=> L-Glutamate + Ammonia (R00256, EC 3.5.1.2, 6.3.5.5). Catalysed by carbamoyl-phosphate synthase large subunit: carB; carbamoyl-phosphate synthase small subunit: carA; phosphoribosylformylglycinamidine synthase subunit PurQ / glutaminase: EA652_0969.
  2-Oxoglutarate => L-Glutamate. L-Aspartate + 2-Oxoglutarate <=> Oxaloacetate + L-Glutamate (R00355, EC 2.6.1.1). Catalysed by aspartate aminotransferase: EA652_0979.
